Propanoate metabolism in Blautia sp YL58
Subsystem of AGORA2 Blautia sp YL58, a genome-scale metabolic model of Blautia sp YL58, version 2.01. It holds 3 reactions and 6 genes.

- Acetoacetate + ATP + CoA -> Acetoacetyl-CoA + AMP + Diphosphate in the cytosol. Acetoacetyl Coenzyme A:Acetate Coa-Transferase (EC 6.2.1.16), encoded by (A4V09_RS07250 or A4V09_RS13960) and unknown gene. Rhea 16120; KEGG R01357; MetaNetX MNXR95136.
- 2-Oxobutanoate + CoA -> Formate + Propanoyl-CoA in the cytosol. 2-Oxobutanoate formate lyase (EC 2.3.1.54), encoded by A4V09_RS09205 or A4V09_RS09245 or A4V09_RS06400. MetaNetX MNXR3938.
- ADP + Propanoyl phosphate <-> ATP + Propionate in the cytosol. Propionate kinase (EC 2.7.2.1), encoded by A4V09_RS05130. MetaNetX MNXR4375.